A KEGG organism pathway
Organism: Escherichia coli W (Prokaryotes > Bacteria > Enterobacteria > Escherichia)
Genes are placed on KEGG's reference pathway by orthology. The organism may not use every step.

Reaction sequence 1
1) D-Glucuronate <=> D-Fructuronate (R01482, EC 5.3.1.12). Catalysed by glucuronate isomerase: uxaC (WFL_16415).
2) D-Fructuronate <=> D-Mannonate. D-Mannonate + NAD+ <=> D-Fructuronate + NADH + H+ (R02454, EC 1.1.1.57). Catalysed by fructuronate reductase: ydfI (WFL_08220), uxuB (WFL_22795).
3) D-Mannonate <=> 2-Dehydro-3-deoxy-D-gluconate. D-Mannonate <=> 2-Dehydro-3-deoxy-D-gluconate + H2O (R05606, EC 4.2.1.8). Catalysed by mannonate dehydratase: uxuA (WFL_22790); mannonate dehydratase: rspA (WFL_08550).
4) 2-Dehydro-3-deoxy-D-gluconate <=> 2-Dehydro-3-deoxy-6-phospho-D-gluconate. ATP + 2-Dehydro-3-deoxy-D-gluconate <=> ADP + 2-Dehydro-3-deoxy-6-phospho-D-gluconate (R01541, EC 2.7.1.45). Catalysed by 2-dehydro-3-deoxygluconokinase: kdgK (WFL_18505).
5) 2-Dehydro-3-deoxy-6-phospho-D-gluconate <=> Pyruvate + D-Glyceraldehyde 3-phosphate. 2-Dehydro-3-deoxy-6-phospho-D-gluconate <=> D-Glyceraldehyde 3-phosphate + Pyruvate (R05605, EC 4.1.2.14). Catalysed by 2-dehydro-3-deoxyphosphogluconate aldolase / (4S)-4-hydroxy-2-oxoglutarate aldolase: eda (WFL_09930).

Reaction sequence 2
1) D-Galacturonate <=> D-Tagaturonate (R01983, EC 5.3.1.12). Catalysed by glucuronate isomerase: uxaC.
2) D-Tagaturonate => D-Altronate. D-Altronate + NAD+ <=> D-Tagaturonate + NADH + H+ (R02555, EC 1.1.1.58). Catalysed by tagaturonate reductase: uxaB (WFL_08080).
3) D-Altronate => 2-Dehydro-3-deoxy-D-gluconate. D-Altronate <=> 2-Dehydro-3-deoxy-D-gluconate + H2O (R01540, EC 4.2.1.7). Catalysed by altronate hydrolase: uxaA (WFL_16410).
4) 2-Dehydro-3-deoxy-D-gluconate <=> 2-Dehydro-3-deoxy-6-phospho-D-gluconate. Reaction R01541 (kdgK), as in step 4 of reaction sequence 1.
5) 2-Dehydro-3-deoxy-6-phospho-D-gluconate <=> Pyruvate + D-Glyceraldehyde 3-phosphate. Reaction R05605 (eda), as in step 5 of reaction sequence 1.

Further reactions
- UDP-glucose <=> UDP-glucuronate. UDP-glucose + H2O + 2 NAD+ <=> UDP-glucuronate + 2 NADH + 2 H+ (R00286, EC 1.1.1.22). Catalysed by UDPglucose 6-dehydrogenase: ugd (WFL_10715).
- beta-D-Glucuronoside => D-Glucuronate. H2O + beta-D-Glucuronoside <=> D-Glucuronate + Alcohol (R01478, EC 3.2.1.31). Catalysed by beta-glucuronidase: uidA (WFL_08730).
- Xylitol <=> D-Xylulose. Xylitol + NAD+ <=> D-Xylulose + NADH + H+ (R01896, EC 1.1.1.14). Catalysed by L-iditol 2-dehydrogenase: ydjJ (WFL_09535).
- D-Xylulose <=> D-Xylulose 5-phosphate. ATP + D-Xylulose <=> ADP + D-Xylulose 5-phosphate (R01639, EC 2.7.1.17). Catalysed by xylulokinase: xylB (WFL_18740).
- Pectin => Pectate. Pectin + n H2O <=> n Methanol + Pectate (R02362, EC 3.1.1.11). Catalysed by pectinesterase: ybhC (WFL_04010).
- D-Glucose 1-phosphate => UDP-glucose. UTP + D-Glucose 1-phosphate <=> Diphosphate + UDP-glucose (R00289, EC 2.7.7.9). Catalysed by UTP--glucose-1-phosphate uridylyltransferase: galU (WFL_06480), galF (WFL_10770).
- L-Gulonate <=> D-Fructuronate. L-Gulonate + NAD+ <=> D-Fructuronate + NADH + H+ (R10848, EC 1.1.1.380). Catalysed by L-gulonate 5-dehydrogenase: rspB (WFL_08545).
- 3-Dehydro-L-gulonate <=> (4R,5S)-4,5,6-Trihydroxy-2,3-dioxohexanoate. 3-Dehydro-L-gulonate + NAD+ <=> (4R,5S)-4,5,6-Trihydroxy-2,3-dioxohexanoate + NADH + H+ (R02637, EC 1.1.1.130). Catalysed by 3-dehydro-L-gulonate 2-dehydrogenase: yiaK (WFL_18795).
- 3-Dehydro-L-gulonate <=> (4R,5S)-4,5,6-Trihydroxy-2,3-dioxohexanoate. 3-Dehydro-L-gulonate + NADP+ <=> (4R,5S)-4,5,6-Trihydroxy-2,3-dioxohexanoate + NADPH + H+ (R02639, EC 1.1.1.130). Catalysed by 3-dehydro-L-gulonate 2-dehydrogenase: yiaK.
- 3-Dehydro-L-gulonate => 3-Dehydro-L-gulonate 6-phosphate. 3-Dehydro-L-gulonate + ATP <=> 3-Dehydro-L-gulonate 6-phosphate + ADP (R07127, EC 2.7.1.53). Catalysed by L-xylulokinase: lyxK (WFL_18820).
- 3-Dehydro-L-gulonate 6-phosphate => L-Xylulose 5-phosphate. 3-Dehydro-L-gulonate 6-phosphate + H+ <=> L-Xylulose 5-phosphate + CO2 (R07125, EC 4.1.1.85). Catalysed by 3-dehydro-L-gulonate-6-phosphate decarboxylase: sgbH (WFL_18825), ulaD (WFL_22175).
- L-Xylulose <=> L-Xylulose 5-phosphate. ATP + L-Xylulose <=> ADP + L-Xylulose 5-phosphate (R01901, EC 2.7.1.53). Catalysed by L-xylulokinase: lyxK.
- L-Xylulose <=> L-Xylulose 1-phosphate. ATP + L-Xylulose <=> ADP + L-Xylulose 1-phosphate (R01902, EC 2.7.1.5). Catalysed by rhamnulokinase: rhaB (WFL_20530).
- L-Xylulose 1-phosphate <=> Glycerone phosphate + Glycolaldehyde (R01785, EC 4.1.2.19). Catalysed by rhamnulose-1-phosphate aldolase: rhaD (WFL_20520).
- D-Xylose <=> D-Xylulose (R01432, EC 5.3.1.5). Catalysed by xylose isomerase: xylA (WFL_18745).
- 5-Dehydro-4-deoxy-D-glucuronate <=> (4S)-4,6-Dihydroxy-2,5-dioxohexanoate (R04383, EC 5.3.1.17). Catalysed by 4-deoxy-L-threo-5-hexosulose-uronate ketol-isomerase: kduI (WFL_15070).
- 2-Dehydro-3-deoxy-D-gluconate <=> (4S)-4,6-Dihydroxy-2,5-dioxohexanoate. 2-Dehydro-3-deoxy-D-gluconate + NAD+ <=> (4S)-4,6-Dihydroxy-2,5-dioxohexanoate + NADH + H+ (R01542, EC 1.1.1.127). Catalysed by 2-dehydro-3-deoxy-D-gluconate 5-dehydrogenase: kduD (WFL_15065).
- D-Ribulose 5-phosphate <=> D-Xylulose 5-phosphate (R01529, EC 5.1.3.1). Catalysed by ribulose-phosphate 3-epimerase: rpe (WFL_17785).
- D-Arabinose <=> D-Ribulose (R01577, EC 5.3.1.3). Catalysed by L-fucose/D-arabinose isomerase: fucI (WFL_14715).
- D-Ribulose <=> D-Ribulose 5-phosphate. ATP + D-Ribulose <=> ADP + D-Ribulose 5-phosphate (R01526, EC 2.7.1.16). Catalysed by L-ribulokinase: araB (WFL_00305).
- D-Ribulose => D-Ribulose 1-phosphate. ATP + D-Ribulose <=> ADP + D-Ribulose 1-phosphate (R12695, EC 2.7.1.51). Catalysed by L-fuculokinase: fucK (WFL_14720).
- D-Ribulose 1-phosphate <=> Glycerone phosphate + Glycolaldehyde (R12696, EC 4.1.2.17). Catalysed by L-fuculose-phosphate aldolase: fucA (WFL_14705).
- L-Arabinose <=> L-Ribulose (R01761, EC 5.3.1.4). Catalysed by L-arabinose isomerase: araA (WFL_00300).
- L-Ribulose <=> L-Ribulose 5-phosphate. ATP + L-Ribulose <=> ADP + L-Ribulose 5-phosphate (R02439, EC 2.7.1.16). Catalysed by L-ribulokinase: araB.
- L-Ribulose 5-phosphate <=> L-Xylulose 5-phosphate (R03244, EC 5.1.3.22). Catalysed by L-ribulose-5-phosphate 3-epimerase: sgbU (WFL_18830), ulaE (WFL_22180).
- L-Ribulose 5-phosphate <=> D-Xylulose 5-phosphate (R05850, EC 5.1.3.4). Catalysed by L-ribulose-5-phosphate 4-epimerase: araD (WFL_00295), sgbE (WFL_18835), ulaF (WFL_22185).

Compounds on the reference map, across all species
Pyruvate; 2-Oxoglutarate; UDP-glucose; D-Glucose 1-phosphate; Glycerone phosphate; Glycerol; UDP-glucuronate; D-Xylose; D-Glucuronate; D-Ribulose 5-phosphate; 2-Dehydro-3-deoxy-D-gluconate; D-Arabinose; D-Xylulose 5-phosphate; L-Arabinose; Glycolaldehyde; D-Ribulose; D-Xylulose; L-Xylulose; D-Galacturonate; Xylitol; 2,5-Dioxopentanoate; Pectate; Ribitol; D-Lyxose; D-Xylonate; L-Ribulose; D-Mannonate; L-Arabitol; D-Tagaturonate; 3-Dehydro-L-gulonate; Pectin; CDP-ribitol; L-Gulonate; D-Altronate; D-Fructuronate; D-Ribitol 5-phosphate; L-Ribulose 5-phosphate; L-Lyxose; D-Arabitol; D-Xylonolactone; Digalacturonate; L-Glyceraldehyde; D-Xylono-1,4-lactone; beta-D-Glucuronoside; L-Xylulose 5-phosphate; 2-Dehydro-3-deoxy-D-xylonate; 5-Dehydro-4-deoxy-D-glucuronate; (4S)-4,6-Dihydroxy-2,5-dioxohexanoate; (4R,5S)-4,5,6-Trihydroxy-2,3-dioxohexanoate; D-Glucuronate 1-phosphate; L-Xylonate; L-Lyxonate; 4-(4-Deoxy-alpha-D-gluc-4-enuronosyl)-D-galacturonate; L-Xylulose 1-phosphate; 3-Dehydro-L-gulonate 6-phosphate; L-Galactonate; 2-Dehydro-3-deoxy-L-galactonate; 3,6-Anhydro-alpha-L-galactopyranose; 3,6-Anhydro-L-galactonate; D-Ribulose 1-phosphate; 4-Deoxy-L-threo-hex-4-enopyranuronate

This pathway is Pentose and glucuronate interconversions - Escherichia coli W.
KEGG pathway ell00040
Class: Metabolism > Carbohydrate metabolism

Modules complete in this genome
- Glucuronate degradation, glucuronate => pyruvate + glyceraldehyde-3P (M00061)
- Galacturonate degradation, bacteria, galacturonate => pyruvate + glyceraldehyde-3P (M00631)

Related pathways
- Glycolysis / Gluconeogenesis; Citrate cycle (TCA cycle); Pentose phosphate pathway; Galactose metabolism; Ascorbate and aldarate metabolism; Amino sugar and nucleotide sugar metabolism; Glycerolipid metabolism; Inositol phosphate metabolism; Riboflavin metabolism
